Glutathione metabolism in Homo sapiens
Subsystem of Empty model structure (h-escoffier/vibrio-natriegens-apparent-turnover-numbers-example-simulations), a genome-scale metabolic model of Homo sapiens. It holds 4 reactions and 7 genes.
The model file names no subsystems; reactions are grouped by the subsystem or pathway that their identifiers have in BiGG, VMH, KEGG or MetaCyc, so a group may be only a fragment of its pathway.

1. GPcit (GTHPi), EC 1.11.1.9, 1.11.1.15
   2 GSHc + H2O2c -> GSSGc + 2 H2Oc  (cytosol)
   Genes: PRDX1 or GPX4 or PRDX2 or GPX2 or GPX1

2. cGSRnadh (GDR), EC 1.8.1.7
   GSSGc + Hc + NADHc -> 2 GSHc + NADc  (cytosol)
   Genes: GSR

3. GPmit (GTHPm), EC 1.11.1.9, 1.11.1.15
   2 GSHm + H2O2m -> GSSGm + 2 H2Om  (mitochondrium)
   Genes: PRDX3 or GPX4 or GPX1

4. mGSRnadh (GDRm), EC 1.8.1.7
   GSSGm + Hm + NADHm -> 2 GSHm + NADm  (mitochondrium)
   Genes: GSR

Genes: PRDX1, GPX4, PRDX2, GPX2, GPX1, PRDX3, GSR